One subsystem of R_bromii_L263 (cumbof/muODE), a genome-scale metabolic model of an organism or community that the file does not name: 16 reactions and 4 genes.

reaction | equation | compartment | EC | gene rule | PMID
acetyl-CoA:oxaloacetate C-acetyltransferase (thioester-hydrolysing) | H2O + Acetyl-CoA + Oxaloacetate -> H+ + CoA + Citrate | cytosol | 2.3.3.3, 2.3.3.16, 2.3.3.1 | NZ_DS480326_1_124 | -
citrate hydroxymutase | Citrate <-> Isocitrate | cytosol | 4.2.1.3 | NZ_DS480326_1_41 | -
Isocitrate:NADP+ oxidoreductase (decarboxylating) | NADP + Isocitrate -> CO2 + NADPH + 2-Oxoglutarate | cytosol | 1.1.1.42 | NZ_DS480318_1_137 | -
Isocitrate:NADP+ oxidoreductase (decarboxylating) | NADP + Isocitrate <-> H+ + NADPH + Oxalosuccinate | cytosol | 1.1.1.42 | NZ_DS480318_1_137 | -
oxalosuccinate carboxy-lyase (2-oxoglutarate-forming) | H+ + Oxalosuccinate -> CO2 + 2-Oxoglutarate | cytosol | 1.1.1.42 | NZ_DS480318_1_137 | -
Isocitrate:NADP+ oxidoreductase | NADP + D-threo-Isocitric acid <-> H+ + NADPH + Oxalosuccinate | cytosol | 1.1.1.42 | NZ_DS480318_1_137 | -
Isocitrate:NADP+ oxidoreductase | NADP + D-erythro-Isocitric acid <-> H+ + NADPH + Oxalosuccinate | cytosol | 1.1.1.42 | NZ_DS480318_1_137 | -
isocitrate hydro-lyase (cis-aconitate-forming) | Isocitrate <-> H2O + cis-Aconitate | cytosol | 4.2.1.3 | NZ_DS480326_1_41 | -
citrate hydro-lyase (cis-aconitate-forming) | Citrate <-> H2O + cis-Aconitate | cytosol | 4.2.1.3 | NZ_DS480326_1_41 | -
isocitrate hydro-lyase (cis-aconitate-forming) | D-threo-Isocitric acid <-> H2O + cis-Aconitate | cytosol | 4.2.1.3 | NZ_DS480326_1_41 | -
isocitrate hydro-lyase (cis-aconitate-forming) | D-erythro-Isocitric acid <-> H2O + cis-Aconitate | cytosol | 4.2.1.3 | NZ_DS480326_1_41 | -
citrate hydroxymutase | Citrate <-> D-threo-Isocitric acid | cytosol | 4.2.1.3 | NZ_DS480326_1_41 | -
Isocitrate:NADP+ oxidoreductase (decarboxylating) | NADP + D-threo-Isocitric acid -> CO2 + NADPH + 2-Oxoglutarate | cytosol | 1.1.1.42 | NZ_DS480318_1_137 | -
citrate hydroxymutase | Citrate <-> D-erythro-Isocitric acid | cytosol | 4.2.1.3 | NZ_DS480326_1_41 | -
Isocitrate:NADP+ oxidoreductase (decarboxylating) | NADP + D-erythro-Isocitric acid -> CO2 + NADPH + 2-Oxoglutarate | cytosol | 1.1.1.42 | NZ_DS480318_1_137 | -
RXN-8807 | Acetyl-CoA + Succinate <-> Acetate + Succinyl-CoA | cytosol | 2.8.3.18 | NZ_DS480323_1_88 | -

Subsystem: TCA cycle VII (acetate-producers)